ABC transporters - Burkholderia thailandensis 2003015869
KEGG pathway btha02010
Organism: Burkholderia thailandensis 2003015869 (Prokaryotes > Bacteria > Betaproteobacteria > Burkholderia)
Genes are placed on KEGG's reference pathway by orthology. The organism may not use every step.
Class: Environmental Information Processing > Membrane transport

## Interactions and regulation (reference wiring, genes placed by orthology)
- Sulfate/Thiosulfate is linked to the complex of DR62_2760 [cysA] + DR62_2759 [cysW] + DR62_2758 [cysU] + DR62_1518 [cysP] (relation type not given).
- Orthophosphate is linked to the complex of DR62_2474 [pstB] + pstA + pstC + DR62_2471 [pstS] (relation type not given).
- L-Lysine/L-Arginine/L-Ornithine is linked to the complex of DR62_1138 [argT]/DR62_4648 [argT]/DR62_71 [argT] + DR62_2101 [hisQ]/DR62_3585 [hisQ]/DR62_83 [hisQ] + DR62_2100 [hisM]/DR62_3586 [hisM]/DR62_82 [hisM] + DR62_2099 [hisP]/DR62_3587 [hisP]/DR62_81 [hisP] (relation type not given).
- L-Glutamine is linked to the complex of glnQ + glnP + glnH (relation type not given).
- L-Histidine is linked to the complex of DR62_2099 [hisP]/DR62_3587 [hisP]/DR62_81 [hisP] + DR62_2101 [hisQ]/DR62_3585 [hisQ]/DR62_83 [hisQ] + DR62_2100 [hisM]/DR62_3586 [hisM]/DR62_82 [hisM] + DR62_2102 [hisJ] (relation type not given).
- Capsular polysaccharide is linked to the complex of DR62_538 [kpsM] + DR62_537 [kpsT] + DR62_539 [kpsE] (relation type not given).
- Lipopolysaccharide is linked to the complex of DR62_407 [wzt] + DR62_408 [wzm] (relation type not given).
- Taurine is linked to the complex of tauB + DR62_5756 [tauC] + tauA (relation type not given).
- Alkanesulfonate is linked to the complex of DR62_1224 [ssuB]/DR62_2739 [ssuB] + DR62_1225 [ssuC]/DR62_2738 [ssuC] + DR62_1223 [ssuA]/DR62_3527 [ssuA] (relation type not given).
- L-Glutamate/L-Aspartate is linked to the complex of artP + DR62_639 [gltJ] + DR62_638 [gltK] + DR62_4104 [gltI]/DR62_640 [gltI] (relation type not given).
- Lipo-oligosaccharide is linked to the complex of DR62_2752 [nodI] + DR62_2751 [nodJ] (relation type not given).
- Fe3+ is linked to the complex of DR62_2385 [afuC]/DR62_4175 [afuC] + DR62_2386 [afuB]/DR62_4174 [afuB] + DR62_2387 [afuA]/DR62_4173 [afuA] (relation type not given).
- Molybdate is linked to the complex of DR62_5510 [modC] + DR62_5511 [modB] + DR62_451 [modA]/DR62_5512 [modA] (relation type not given).
- L-Cystine is linked to the complex of artP + DR62_2726 [tcyB]/DR62_321 [tcyB] + DR62_2727 [tcyA]/DR62_320 [tcyA] (relation type not given).
- Lipoprotein is linked to the complex of DR62_3321 [lolD] + DR62_3322 [lolC_E_F] (relation type not given).
- Putrescine is linked to the complex of DR62_2957 [potI]/DR62_4407 [potI] + DR62_2959 [potG]/DR62_4405 [potG] + DR62_2960 [potF]/DR62_4404 [potF] + DR62_2958 [potH]/DR62_4406 [potH] (relation type not given).
- 2-Aminoethylphosphonate is linked to the complex of DR62_4571 [phnV] + DR62_4573 [phnT] + DR62_4574 [phnS] + DR62_4572 [phnU] (relation type not given).
- Lipopolysaccharide is linked to the complex of DR62_1681 [lptB] + DR62_2033 [lptG] + DR62_2034 [lptF] (relation type not given).
- Maltose/Maltodextrin is linked to DR62_1894 [malK]/DR62_311 [msmX]/DR62_3794 [msmX] (relation type not given).
- Betaine/Choline/L-Proline is linked to the complex of DR62_3939 [proV] + DR62_3938 [proW] + DR62_3814 [proX] group (DR62_3814 [proX], DR62_3936 [proX], DR62_4307 [proX], DR62_4312 [proX], DR62_4317 [proX]) (relation type not given).
- Betaine/Choline/L-Proline is linked to the complex of DR62_2859 [opuA] + DR62_2858 [opuBD]/DR62_2860 [opuBD] + DR62_2861 [opuC] (relation type not given).
- Galactose oligosaccharide/Cyclomaltodextrin/Maltodextrin is linked to DR62_1894 [malK]/DR62_311 [msmX]/DR62_3794 [msmX] (relation type not given).
- L-Valine/L-Leucine/L-Isoleucine is linked to the complex of livF group (livF, DR62_1165 [livF], DR62_1173 [livF], DR62_1234 [livF], DR62_1985 [livF], DR62_2593 [livF]) + livG group (livG, DR62_1166 [livG], DR62_2592 [livG], DR62_1174 [livG], DR62_1235 [livG], DR62_1984 [livG]) + livM group (livM, DR62_1170 [livM], DR62_1236 [livM], DR62_1983 [livM]) + DR62_1167 [livH] group (DR62_1167 [livH], DR62_1171 [livH], DR62_1237 [livH], DR62_1982 [livH], DR62_2591 [livH], DR62_4296 [livH]) + DR62_1047 [livK] group (DR62_1047 [livK], DR62_1144 [livK], DR62_1168 [livK], DR62_1169 [livK], DR62_1172 [livK], DR62_1238 [livK], DR62_2307 [livK], DR62_3997 [livK], DR62_4045 [livK], DR62_4297 [livK], DR62_93 [livK]) (relation type not given).
- Melibiose/Raffinose/Isomaltotriose is linked to DR62_311 [msmX]/DR62_3794 [msmX] (relation type not given).
- Mannitol/D-Sorbitol is linked to the complex of DR62_1894 [malK]/DR62_311 [msmX]/DR62_3794 [msmX] + DR62_1892 [smoG] + DR62_1891 [smoF] + DR62_1890 [smoE] (relation type not given).
- D-Methionine is linked to the complex of DR62_201 [metN] + DR62_200 [metI] + DR62_1633 [metQ]/DR62_199 [metQ]/DR62_4605 [metQ] (relation type not given).
- Urea is linked to the complex of DR62_381 [urtE] + DR62_380 [urtD] + DR62_379 [urtC] + DR62_378 [urtB] + DR62_377 [urtA] (relation type not given).
- Sucrose/Maltose/alpha,alpha-Trehalose is linked to DR62_311 [msmX]/DR62_3794 [msmX] (relation type not given).
- Oligopeptide is linked to the complex of DR62_4732 [oppF] + oppD + DR62_4734 [oppC] + oppB + DR62_4736 [oppA] (relation type not given).
- Dipeptide/Heme/5-Aminolevulinate is linked to the complex of DR62_1415 [dppF] + dppD + DR62_1413 [dppC] + DR62_1412 [dppB] + DR62_1411 [dppA]/DR62_1543 [dppA] (relation type not given).
- alpha,alpha-Trehalose/Maltose is linked to DR62_1894 [malK] (relation type not given).
- Glutathione is linked to the complex of DR62_3857 [gsiA] + DR62_3854 [gsiD] + DR62_3855 [gsiC] + DR62_3856 [gsiB] (relation type not given).
- Cellobiose is linked to DR62_311 [msmX]/DR62_3794 [msmX] (relation type not given).
- alpha-1,5-L-Arabinobiose/alpha-1,5-L-Arabinotriose/alpha-1,5-L-Arabinotetraose is linked to DR62_311 [msmX]/DR62_3794 [msmX] (relation type not given).
- Chitobiose is linked to DR62_311 [msmX]/DR62_3794 [msmX] (relation type not given).
- Phospholipid is linked to the complex of DR62_1568 [mlaF]/DR62_908 [mlaF] + DR62_1567 [mlaE]/DR62_907 [mlaE] + DR62_4848 [mlaC]/DR62_904 [mlaC] + DR62_1569 [mlaD]/DR62_906 [mlaD] + DR62_903 [mlaB] (relation type not given).
- Fe(III)hydroxamate is linked to the complex of DR62_2814 [fhuD] + DR62_2812 [fhuB] + DR62_2811 [fhuC] (relation type not given).
- D-Glucose/D-Mannose is linked to the complex of DR62_311 [msmX]/DR62_3794 [msmX] + DR62_312 [gtsC] + DR62_313 [gtsB] + DR62_314 [gtsA] (relation type not given).
- L-Arabinose is linked to the complex of araG + araH + DR62_4077 [araF]/DR62_686 [araF] (relation type not given).
- D-Xylose is linked to the complex of DR62_2900 [xylG] + DR62_2899 [xylH] + DR62_2901 [xylF] (relation type not given).
- AI-2/D-Ribose/D-Xylose is linked to the complex of DR62_2763 [rbsA]/DR62_2802 [rbsA]/DR62_5127 [rbsA] + DR62_2764 [rbsC]/DR62_2803 [rbsC]/DR62_5126 [rbsC] + DR62_2762 [rbsB] group (DR62_2762 [rbsB], DR62_2801 [rbsB], DR62_4057 [rbsB], DR62_5125 [rbsB]) (relation type not given).
- D-Galactofuranose is linked to the complex of DR62_2898 [ytfQ] + DR62_2897 [ytfR] + DR62_2895 [ytfT]/DR62_2896 [ytfT] (relation type not given).
- sn-Glycerol 3-phosphate is linked to the complex of DR62_922 [ugpC] + DR62_923 [ugpE] + DR62_924 [ugpA] + DR62_925 [ugpB] (relation type not given).

## Genes
- DR62_1518: thiosulfate transporter subunit [K02048]
- DR62_2757: sulfate transporter subunit [K23163]
- DR62_2758: sulfate transporter [K02046]
- DR62_2759: sulfate ABC transporter permease [K02047]
- DR62_2760: sulfate ABC transporter ATP-binding protein [K02045; EC 7.3.2.3]
- tauA (DR62_5754): taurine ABC transporter substrate-binding protein [K15551]
- DR62_5756: taurine ABC transporter permease [K15552]
- tauB (DR62_5755): taurine transporter ATP-binding subunit [K10831; EC 7.6.2.7]
- DR62_1223: nitrate ABC transporter substrate-binding protein [K15553]
- DR62_3527: sulfonate ABC transporter substrate-binding protein [K15553]
- DR62_1225: ABC transporter permease [K15554]
- DR62_2738: ABC transporter permease [K15554]
- DR62_1224: mannosyltransferase [K15555; EC 7.6.2.14]
- DR62_2739: Aliphatic sulfonates import ATP-binding protein SsuB [K15555; EC 7.6.2.14]
- DR62_451: molybdenum ABC transporter substrate-binding protein [K02020]
- DR62_5512: molybdenum ABC transporter substrate-binding protein [K02020]
- DR62_5511: molybdate ABC transporter permease [K02018]
- DR62_5510: molybdenum ABC transporter ATPase [K02017; EC 7.3.2.5]
- DR62_2387: iron ABC transporter substrate-binding protein [K02012]
- DR62_4173: iron ABC transporter substrate-binding protein [K02012]
- DR62_2386: iron ABC transporter permease [K02011]
- DR62_4174: spermidine/putrescine ABC transporter permease [K02011]
- DR62_2385: ABC transporter [K02010; EC 7.2.2.7]
- DR62_4175: lipase [K02010; EC 7.2.2.7]
- DR62_2960: ABC transporter substrate-binding protein [K11073]
- DR62_4404: ABC transporter substrate-binding protein [K11073]
- DR62_2957: spermidine/putrescine ABC transporter permease [K11074]
- DR62_4407: spermidine/putrescine ABC transporter permease [K11074]
- DR62_2958: spermidine/putrescine ABC transporter permease [K11075]
- DR62_4406: spermidine/putrescine ABC transporter permease [K11075]
- DR62_2959: transporter [K11076; EC 7.6.2.16]
- DR62_4405: transporter [K11076; EC 7.6.2.16]
- DR62_4574: phosphonate ABC transporter substrate-binding protein [K11081]
- DR62_4571: phosphonate ABC transporter permease [K11082]
- DR62_4572: phosphonate ABC transporter permease [K11083]
- DR62_4573: phosphonate ABC transporter ATP-binding protein [K11084]
- DR62_3814: glycine/betaine ABC transporter substrate-binding protein [K02002]
- DR62_3936: glycine/betaine ABC transporter substrate-binding protein [K02002]
- DR62_4307: glycine/betaine ABC transporter substrate-binding protein [K02002]
- DR62_4312: glycine/betaine ABC transporter substrate-binding protein [K02002]
- DR62_4317: glycine/betaine ABC transporter substrate-binding protein [K02002]
- DR62_3938: choline ABC transporter permease [K02001]
- DR62_3939: glycine/betaine ABC transporter ATPase [K02000; EC 7.6.2.9]
- DR62_2861: ABC transporter [K05845]
- DR62_2858: ABC transporter permease [K05846]
- DR62_2860: ABC transporter permease [K05846]
- DR62_2859: amino acid ABC transporter ATP-binding protein [K05847; EC 7.6.2.9]
- DR62_1894: maltose/maltodextrin transporter ATP-binding protein [K10111; EC 7.5.2.-]
- DR62_311: sugar ABC transporter ATPase [K10112; EC 7.5.2.-]
- DR62_3794: sugar ABC transporter ATP-binding protein [K10112; EC 7.5.2.-]
- DR62_1890: sugar ABC transporter substrate-binding protein [K10227]
- DR62_1891: sugar ABC transporter permease [K10228]
- DR62_1892: mannitol ABC transporter permease [K10229]
- DR62_4848: ABC transporter [K07323]
- DR62_904: toluene tolerance protein [K07323]
- DR62_1569: ABC transporter substrate-binding protein [K02067]
- DR62_906: ABC transporter substrate-binding protein [K02067]
- DR62_1567: ABC transporter permease [K02066]
- DR62_907: ABC transporter permease [K02066]
- DR62_903: anti-anti-sigma regulatory factor [K07122]
- DR62_1568: ABC transporter ATP-binding protein [K02065]
- DR62_908: toluene ABC transporter ATP-binding protein [K02065]
- DR62_314: sugar ABC transporter substrate-binding protein [K17315]
- DR62_313: ABC transporter permease [K17316]
- DR62_312: sugar ABC transporter permease [K17317]
- DR62_2762: LacI family transcriptional regulator [K10439]
- DR62_2801: LacI family transcriptional regulator [K10439]
- DR62_4057: ABC transporter substrate-binding protein [K10439]
- DR62_5125: ABC transporter [K10439]
- DR62_2764: ABC transporter permease [K10440]
- DR62_2803: sugar ABC transporter permease [K10440]
- DR62_5126: ribose ABC transporter permease [K10440]
- DR62_2763: sugar ABC transporter ATPase [K10441; EC 7.5.2.7]
- DR62_2802: ribonucleotide-diphosphate reductase subunit alpha [K10441; EC 7.5.2.7]
- DR62_5127: D-ribose transporter ATP-binding protein [K10441; EC 7.5.2.7]
- DR62_4077: sugar ABC transporter substrate-binding protein [K10537]
- DR62_686: sugar ABC transporter substrate-binding protein [K10537]
- araH (DR62_4075): L-arabinose transporter permease [K10538]
- araH (DR62_684): L-arabinose transporter permease [K10538]
- araG (DR62_4076): L-arabinose transporter ATP-binding protein [K10539; EC 7.5.2.12]
- araG (DR62_685): L-arabinose transporter ATP-binding protein [K10539; EC 7.5.2.12]
- DR62_2898: LacI family transcriptional regulator [K23508]
- DR62_2895: ABC transporter permease [K23509]
- DR62_2896: sugar ABC transporter permease [K23509]
- DR62_2897: sugar ABC transporter ATP-binding protein [K10820; EC 7.5.2.9]
- DR62_2901: sugar ABC transporter substrate-binding protein [K10543]
- DR62_2899: D-xylose ABC transporter permease [K10544]
- DR62_2900: xylose transporter [K10545; EC 7.5.2.10]
- DR62_925: glycerol-3-phosphate ABC transporter substrate-binding protein [K05813]
- DR62_924: glycerol-3-phosphate transporter permease [K05814]
- DR62_923: glycerol-3-phosphate transporter membrane protein [K05815]
- DR62_922: glycerol-3-phosphate ABC transporter ATP-binding protein [K05816; EC 7.6.2.10]
- DR62_2471: phosphate ABC transporter substrate-binding protein [K02040]
- pstC (DR62_2472): phosphate transporter permease subunit PstC [K02037]
- pstA (DR62_2473): phosphate transporter permease subunit PtsA [K02038]
- DR62_2474: phosphate ABC transporter ATP-binding protein [K02036; EC 7.3.2.1]
- DR62_1138: ABC transporter substrate-binding protein [K10013]
- DR62_4648: ABC transporter substrate-binding protein [K10013]
- DR62_71: ABC transporter substrate-binding protein [K10013]
- DR62_2100: amino acid ABC transporter permease [K10015]
- DR62_3586: amino acid ABC transporter permease [K10015]
- DR62_82: amino acid ABC transporter permease [K10015]
- DR62_2101: histidine ABC transporter permease [K10016]
- DR62_3585: histidine ABC transporter permease [K10016]
- DR62_83: histidine ABC transporter permease [K10016]
- DR62_2099: amino acid transporter [K10017; EC 7.4.2.1]
- DR62_3587: amino acid transporter [K10017; EC 7.4.2.1]
- DR62_81: amino acid transporter [K10017; EC 7.4.2.1]
- DR62_2102: ABC transporter substrate-binding protein [K10014]
- glnH (DR62_4870): glutamine ABC transporter substrate-bindnig protein [K10036]
- glnP (DR62_4869): glutamine ABC transporter permease [K10037]
- glnQ (DR62_4868): glutamine ABC transporter ATP-binding protein [K10038; EC 7.4.2.1]
- DR62_4104: ABC transporter substrate-binding protein [K10001]
- DR62_640: ABC transporter [K10001]
- DR62_638: amino acid ABC transporter permease [K10002]
- DR62_639: amino acid ABC transporter permease [K10003]
- artP (DR62_637): arginine transporter ATP-binding subunit [K10004; EC 7.4.2.1]
- DR62_2727: cysteine ABC transporter substrate-binding protein [K02424]
- DR62_320: cysteine ABC transporter substrate-binding protein [K02424]
- DR62_2726: ABC transporter permease [K10009]
- DR62_321: ABC transporter permease [K10009]
- artP (DR62_322): arginine transporter ATP-binding subunit [K10010; EC 7.4.2.1]
- DR62_1047: branched-chain amino acid ABC transporter substrate-binding protein [K01999]
- DR62_1144: amino acid ABC transporter substrate-binding protein [K01999]
- DR62_1168: branched-chain amino acid ABC transporter substrate-binding protein [K01999]
- DR62_1169: hypothetical protein [K01999]
- DR62_1172: ABC transporter permease [K01999]
- DR62_1238: branched-chain amino acid ABC transporter substrate-binding protein [K01999]
- DR62_2307: ABC transporter permease [K01999]
- DR62_3997: amino acid ABC transporter substrate-binding protein [K01999]
- DR62_4045: branched-chain amino acid ABC transporter substrate-binding protein [K01999]
- DR62_4297: leucine ABC transporter substrate-binding protein [K01999]
- DR62_93: amino acid ABC transporter substrate-binding protein [K01999]
- DR62_1167: ABC transporter permease [K01997]
- DR62_1171: ABC transporter permease [K01997]
- DR62_1237: branched-chain amino acid ABC transporter permease [K01997]
- DR62_1982: ABC transporter permease [K01997]
- DR62_2591: ABC transporter permease [K01997]
- DR62_4296: branched-chain amino acid transporter permease subunit LivH [K01997]
- DR62_1166: hypothetical protein [K01995]
- DR62_1170: ABC transporter permease [K01998]
- DR62_1236: ABC transporter permease [K01998]
- DR62_1983: ABC transporter ATP-binding protein [K01998]
- DR62_2592: branched-chain amino acid ABC transporter permease [K01995]
- livM (DR62_4295): leucine/isoleucine/valine transporter permease subunit [K01998]
- DR62_1174: amino acid ABC transporter ATP-binding protein [K01995]
- DR62_1235: branched-chain amino acid ABC transporter ATP-binding protein [K01995]
- DR62_1984: ABC transporter [K01995]
- livG (DR62_4294): leucine/isoleucine/valine transporter ATP-binding subunit [K01995]
- DR62_1165: metal-dependent hydrolase [K01996]
- DR62_1173: histidinol dehydrogenase [K01996]
- DR62_1234: branched-chain amino acid ABC transporter ATP-binding protein [K01996]
- DR62_1985: ABC transporter ATP-binding protein [K01996]
- DR62_2593: ABC transporter [K01996]
- livF (DR62_4293): leucine/isoleucine/valine transporter ATP-binding subunit [K01996]
- DR62_1633: dioxygenase [K02073]
- DR62_199: dioxygenase [K02073]
- DR62_4605: methionine ABC transporter substrate-binding protein [K02073]
- DR62_200: DL-methionine transporter permease subunit [K02072]
- DR62_201: phosphate ABC transporter ATP-binding protein [K02071]
- DR62_377: branched-chain amino acid ABC transporter substrate-binding protein [K11959]
- DR62_378: urea ABC transporter permease [K11960]
- DR62_379: amino acid ABC transporter permease [K11961]
- DR62_380: urea ABC transporter ATP-binding protein [K11962]
- DR62_381: urea ABC transporter ATP-binding protein [K11963]
- DR62_4736: peptide ABC transporter substrate-binding protein [K15580]
- oppB (DR62_4735): oligopeptide transporter permease [K15581]
- DR62_4734: peptide ABC transporter permease [K15582]
- oppD (DR62_4733): oligopeptide transporter ATP-binding component [K15583]
- DR62_4732: peptide ABC transporter ATP-binding protein [K10823]
- DR62_1411: peptide ABC transporter substrate-binding protein [K12368]
- DR62_1543: peptide ABC transporter substrate-binding protein [K12368]
- DR62_1412: peptide ABC transporter permease [K12369]
- DR62_1413: peptide transporter [K12370]
- dppD (DR62_1414): peptide ABC transporter ATP-binding protein [K12371]
- DR62_1415: peptide ABC transporter ATP-binding protein [K12372]
- DR62_3856: glutathione ABC transporter substrate-binding protein [K13889]
- DR62_3855: glutathione ABC transporter permease [K13890]
- DR62_3854: glutathione ABC transporter permease [K13891]
- DR62_3857: glutathione ABC transporter ATP-binding protein [K13892]
- DR62_3251: peptide ABC transporter substrate-binding protein [K13893]
- DR62_3250: microcin ABC transporter permease [K13894]
- DR62_3249: peptide ABC transporter permease [K13895]
- DR62_3248: microcin ABC transporter ATP-binding protein [K13896]
- DR62_2814: iron siderophore-binding protein [K23227]
- DR62_2812: iron ABC transporter [K23228]
- DR62_2811: ABC transporter [K10829; EC 7.2.2.16]
- DR62_539: capsule biosynthesis protein [K10107]
- DR62_538: sugar ABC transporter permease [K09688]
- DR62_537: ATP-binding protein [K09689; EC 7.6.2.12]
- DR62_408: sugar ABC transporter permease [K09690]
- DR62_407: ABC transporter ATP-binding protein [K09691; EC 7.5.2.14]
- DR62_2751: nodulation protein NodJ [K09694]
- DR62_2752: ABC transporter ATP-binding protein [K09695]
- DR62_3322: cell division protein FtsX [K09808]
- DR62_3321: lipoprotein ABC transporter ATP-binding protein [K09810; EC 7.6.2.-]
- DR62_2034: permease [K07091]
- DR62_2033: permease [K11720]
- DR62_1681: sugar ABC transporter ATP-binding protein [K06861; EC 7.5.2.5]
- DR62_2914: membrane protein [K19341]
- DR62_2913: copper ABC transporter ATP-binding protein [K19340]
- DR62_2209: lipid transporter ATP-binding/permease [K11085; EC 7.5.2.6]
- DR62_3833: ABC transporter permease [K13409]
- DR62_820: ABC transporter [K13409]
- DR62_1771: metal ABC transporter permease [K24821]
- DR62_4244: macrolide transporter [K05685; EC 7.6.2.-]
- DR62_2816: peptide ABC transporter ATP-binding protein [K06160]
- DR62_913: ABC transporter ATP-binding protein [K02471]
